One subsystem of AGORA2 Enterococcus faecium 1231501, a genome-scale metabolic model of Enterococcus faecium 1231501, version 2.01: 7 reactions and 14 genes.

reaction | equation | compartment | EC | gene rule | PMID
(2E,6E)-farnesyl-diphosphate diphosphate-lyase(alpha-farnesene-forming) | Farnesyl diphosphate ⇌ alpha-Farnesene + Diphosphate | cytosol | - | WP_002292025.1 or EFRG_RS09460 | -
Hydroxymethylglutaryl CoA reductase (ir) | 2 H+ + Hydroxymethylglutaryl-CoA + 2 NADH → CoA + (R)-mevalonate + 2 NAD+ | cytosol | 1.1.1.88 | EFRG_RS0105410 | -
Mevalonate Kinase (ATP) Cytosol | ATP + (R)-mevalonate → (R)-5-phosphonatomevalonate(3-) + ADP + H+ | cytosol | - | (EFRG_RS16155 or mvk [WP_002288231.1]) or (EFRG_RS18975 or E6A31_RS12075 [WP_002285988.1]) | -
Phosphomevalonate Kinase, Cytosol | (R)-5-phosphonatomevalonate(3-) + ATP → (R)-5-Diphosphomevalonate + ADP | cytosol | - | E6A31_RS01105 [WP_002288233.1] or EFRG_RS16145 | -
Diphosphomevalonate Decarboxylase, Cytosol | (R)-5-Diphosphomevalonate + ATP → ADP + CO2 + Isopentenyl diphosphate + phosphate | cytosol | - | EFRG_RS16150 or WP_002288232.1 | -
Isopentenyl-Diphosphate D-Isomerase | Isopentenyl diphosphate ⇌ Dimethylallyl diphosphate | cytosol | 5.3.3.2 | EFRG_RS16140 | -
Hydroxymethylglutaryl CoA synthase | CoA + H+ + Hydroxymethylglutaryl-CoA ⇌ Acetoacetyl-CoA + Acetyl-CoA + H2O | cytosol | 2.3.3.10 | EFRG_RS11815 or E6A31_RS04970 [WP_002289270.1] | -

Subsystem: Squalene and cholesterol synthesis